A KEGG organism pathway
Organism: Xenorhabdus stockiae (Prokaryotes > Bacteria > Enterobacteria > Xenorhabdus)
Derived from the reference map by orthology, which does not show that the pathway is active here.
Only part of this genome's gene assignments is listed here.

Reaction sequence 1:
1) Sulfate => Adenylyl sulfate. ATP + Sulfate <=> Diphosphate + Adenylyl sulfate (R00529, EC 2.7.7.4). Catalysed by sulfate adenylyltransferase subunit 1: cysN (AB0856_003417); sulfate adenylyltransferase subunit 2: cysD (AB0856_003418).
2) Adenylyl sulfate => 3'-Phosphoadenylyl sulfate. ATP + Adenylyl sulfate <=> ADP + 3'-Phosphoadenylyl sulfate (R00509, EC 2.7.1.25). Catalysed by adenylylsulfate kinase: cysC (AB0856_003416).
3) 3'-Phosphoadenylyl sulfate => Sulfite. Thioredoxin + 3'-Phosphoadenylyl sulfate <=> Thioredoxin disulfide + Sulfite + Adenosine 3',5'-bisphosphate (R02021, EC 1.8.4.8). Catalysed by phosphoadenosine phosphosulfate reductase: cysH (AB0856_003422).
4) Sulfite => Hydrogen sulfide. Hydrogen sulfide + 3 NADP+ + 3 H2O <=> Sulfite + 3 NADPH + 3 H+ (R00858, EC 1.8.1.2). Catalysed by sulfite reductase (NADPH) flavoprotein alpha-component: cysJ (AB0856_003424); sulfite reductase (NADPH) hemoprotein beta-component: cysI (AB0856_003423).

Name of this pathway: Sulfur cycle - Xenorhabdus stockiae
KEGG pathway xsk01320
Class: Pathway map

Modules complete in this genome:
* Cysteine biosynthesis, serine => cysteine (M00021)
* Assimilatory sulfate reduction, sulfate => H2S (M00176)
